# Cardiolipin Biosynthesis CL(15:0/18:0/i-18:0/18:2(9Z,11Z)) (PW305518)

Organism: Mus musculus
Category: Metabolic
Propagated by homology from PW223543

## Reactions among these elements
1. Dihydroxyacetone phosphate + NADH => Glycerol 3-phosphate + NAD; catalyst: Glycerol-3-phosphate dehydrogenase [NAD(+)], cytoplasmic (Gpd1)
2. CDP-DG(15:0/15:0) + Glycerol 3-phosphate => PGP(15:0/15:0) + Cytidine monophosphate; catalyst: CDP-diacylglycerol--glycerol-3-phosphate 3-phosphatidyltransferase, mitochondrial

## Proteins
Glycerol-3-phosphate dehydrogenase [NAD(+)], cytoplasmic (Gpd1, P13707); Glycerol-3-phosphate dehydrogenase [NAD(+)], cytoplasmic (Gpd1, Q5DTS5); 1-Acyl-sn-glycerol-3-phosphate acyltransferase epsilon (Agpat5, Q9D1E8); 1-acyl-sn-glycerol-3-phosphate acyltransferase epsilon (Agpat5, Q8CGN6); Phosphatidate cytidylyltransferase 2 (Cds2, Q99L43); Phosphatidate cytidylyltransferase 2 (Cds2, Q6NSU1); CDP-diacylglycerol--glycerol-3-phosphate 3-phosphatidyltransferase, mitochondrial (Pgs1, Q8BHF7); CDP-diacylglycerol--glycerol-3-phosphate 3-phosphatidyltransferase, mitochondrial (Pgs1, Q8R4R7); Phosphatidylglycerophosphatase and protein-tyrosine phosphatase 1 (Ptpmt1, Q66GT5); Phosphatidylglycerophosphatase and protein-tyrosine phosphatase 1 (Ptpmt1, Q9D622); Glycerol-3-phosphate acyltransferase; Cardiolipin synthase

## Genes in the diagram
Gpam, Crls1

## Metabolites
CDP-DG(15:0/15:0); Coenzyme A; Cytidine monophosphate; Cytidine triphosphate; Dihydroxyacetone phosphate; Glycerol 3-phosphate; Hydrogen Ion; LysoPA(15:0/0:0); NAD; NADH; Oleoyl-CoA; PA(15:0/15:0); PG(16:0/16:0); PGP(15:0/15:0); Phosphate; Pyrophosphate; Tetradecanoyl-CoA ; Water

## Summary
Cardiolipin (CL) is an important component of the inner mitochondrial membrane where it constitutes about 20% of the total lipid composition. It is essential for the optimal function of numerous enzymes that are involved in mitochondrial energy metabolism (Wikipedia). Cardiolipin biosynthesis occurs mainly in the mitochondria, but there also exists an alternative synthesis route for CDP-diacylglycerol that takes place in the endoplasmic reticulum. This second route may supplement this pathway. All membrane-localized enzymes are coloured dark green in the image. First, dihydroxyacetone phosphate (or glycerone phosphate) from glycolysis is used by the cytosolic enzyme glycerol-3-phosphate dehydrogenase [NAD(+)] to synthesize sn-glycerol 3-phosphate. Second, the mitochondrial outer membrane enzyme glycerol-3-phosphate acyltransferase esterifies an acyl-group to the sn-1 position of sn-glycerol 3-phosphate to form 1-acyl-sn-glycerol 3-phosphate (lysophosphatidic acid or LPA). Third, the enzyme 1-acyl-sn-glycerol-3-phosphate acyltransferase converts LPA into phosphatidic acid (PA or 1,2-diacyl-sn-glycerol 3-phosphate) by esterifying an acyl-group to the sn-2 position of the glycerol backbone. PA is then transferred to the inner mitochondrial membrane to continue cardiolipin synthesis. Fourth, magnesium-dependent phosphatidate cytidylyltransferase catalyzes the conversion of PA into CDP-diacylglycerol. Fifth, CDP-diacylglycerol--glycerol-3-phosphate 3-phosphatidyltransferase synthesizes phosphatidylglycerophosphate (PGP). Sixth, phosphatidylglycerophosphatase and protein-tyrosine phosphatase dephosphorylates PGP to form phosphatidylglycerol (PG). Last, cardiolipin synthase catalyzes the synthesis of cardiolipin by transferring a phosphatidyl group from a second CDP-diacylglycerol to PG. It requires a divalent metal cation cofactor.